One subsystem of 1316409.3 (emmamglass/PATHGENN), a genome-scale metabolic model of Streptococcus sp. HSISB1: 15 reactions and 18 genes.
The model file names no subsystems; reactions are grouped by the subsystem or pathway that their identifiers have in BiGG, VMH, KEGG or MetaCyc, so a group may be only a fragment of its pathway.
The model names genes by KEGG entries, such as sif:Sinf_1269. These are probably homologs, not this organism's own genes.

reaction | equation | compartment | EC | gene rule | PMID
ATP:(R)-glycerate 2-phosphotransferase | Glycerate + ATP ⇌ 2-Phospho-D-glycerate + ADP + H+ | cytosol | 2.7.1.-, 2.7.1.165, 2.7.1.31 | sif:Sinf_1269 or caer:CSV91_07250 | -
6-Phosphogluconolactonase | 6-phospho-D-glucono-1-5-lactone + H2O ⇌ H+ + 6-Phospho-D-gluconate | cytosol | 3.1.1.31 | scc:Spico_0154 | -
Phosphogluconate Dehydrogenase (Decarboxylating) | 6-Phospho-D-gluconate + NADP ⇌ NADPH + CO2 + D-Ribulose5-phosphate | cytosol | 1.1.1.351, 1.1.1.44 | snu:SPNA45_01674 | -
5-phosphoribose isomerase | ribose-5-phosphate ⇌ D-Ribulose5-phosphate | cytosol | 5.3.1.6 | slu:KE3_0766 | -
Erythrose-4-Phosphate Epimerase | D-Ribulose5-phosphate ⇌ D-Xylulose5-phosphate | cytosol | 5.1.3.1 | sif:Sinf_1713 | -
Transketolase | D-Xylulose5-phosphate + alpha-D-Ribose 5-phosphate ⇌ Glyceraldehyde3-phosphate + Sedoheptulose7-phosphate | cytosol | 2.2.1.1 | slu:KE3_0446 or apv:Apar_0129 | -
D-Fructose 6-phosphate:D-glyceraldehyde-3-phosphate glycolaldehyde transferase | D-Xylulose5-phosphate + D-Erythrose4-phosphate ⇌ 6-O-phosphonato-beta-D-fructofuranose + Glyceraldehyde3-phosphate | cytosol | 2.2.1.1 | slu:KE3_0446 or apv:Apar_0129 | -
Transaldolase | Glyceraldehyde3-phosphate + Sedoheptulose7-phosphate ⇌ D-fructose-6-phosphate + D-Erythrose4-phosphate | cytosol | 2.2.1.2 | sgg:SGGBAA2069_c21100 | -
2-Deoxy-D-Ribose-5-Phosphate Acetaldehyde-Lyase (D-Glyceraldehyde-3-Phosphate-Forming) | deoxyribose-5-phosphate ⇌ Acetaldehyde + Glyceraldehyde3-phosphate | cytosol | 4.1.2.4 | sif:Sinf_0976 | -
D-Xylulose 5-Phosphate D-Glyceraldehyde-3-Phosphate-Lyase (Adding Phosphate; Acetyl-Phosphate-Forming) | Phosphate + D-Xylulose5-phosphate → H2O + Glyceraldehyde3-phosphate + Acetylphosphate | cytosol | 4.1.2.22, 4.1.2.9 | prd:F7984_02080 or sgo:SGO_0312 | -
Ribokinase | ATP + D-Ribose ⇌ ADP + H+ + ribose-5-phosphate | cytosol | 2.7.1.15 | mbj:KQ51_01759 | -
5-phosphoribose pyrophosphorylase | ribose-5-phosphate + ATP ⇌ PRPP + AMP + H+ | cytosol | 2.7.6.1 | sif:Sinf_0021 or sif:Sinf_0822 | -
Phosphoglucomutase | Ribose 1-phosphate ⇌ alpha-D-Ribose 5-phosphate | cytosol | 5.4.2.2, 5.4.2.7 | slu:KE3_0767 or slu:KE3_1045 or salx:SALLE_v1c03860 | -
2-Deoxy-D-ribose 1-phosphate 1,5-phosphomutase | deoxyribose-1-phosphate ⇌ deoxyribose-5-phosphate | cytosol | 5.4.2.7 | slu:KE3_0767 | -
Deoxyribokinase | deoxyribose-5-phosphate + ADP + H+ ⇌ Thyminose + ATP | cytosol | 2.7.1.15 | mbj:KQ51_01759 | -

Subsystem: Pentose phosphate pathway